bin_176 (David-Lee86/min-com-choc): L-tryptophan biosynthesis
Organism: an organism or community that the file does not name
6 reactions and 10 genes.

1. Chorismate pyruvate-lyase (amino-accepting) (ANTHRANSYN-RXN)
   chorismate + L-glutamine -> H+ + anthranilate + L-glutamate + pyruvate  (cytosol)
   Genes: (bin_176_contig13_37594_37818_+) or (bin_176_contig13_37277_37435_+) or (bin_176_contig13_36747_37007_+) or (bin_176_contig13_38179_38472_+) or (bin_176_contig13_36289_36594_+)

2. N-(5-Phospho-D-ribosyl)anthranilate:pyrophosphate (PRTRANS-RXN)
   anthranilate + 5-phospho-α-D-ribose 1-diphosphate -> N-(5-phosphoribosyl)-anthranilate + diphosphate  (cytosol)
   Genes: (bin_176_contig13_37594_37818_+) or (bin_176_contig13_38179_38472_+)

3. N-(5-Phospho-beta-D-ribosyl)anthranilate ketol-isomerase (PRAISOM-RXN)
   N-(5-phosphoribosyl)-anthranilate -> 1-(2-carboxyphenylamino)-1-deoxy-D-ribulose 5-phosphate  (cytosol)
   Genes: (bin_176_contig13_38750_39124_+) or (bin_176_contig13_40728_41231_+) or (bin_176_contig13_39124_39342_+) or (bin_176_contig13_40327_40665_+) or (bin_176_contig13_40031_40234_+)

4. indole-3-glycerol-phosphate synthase (IGPSYN-RXN)
   H+ + 1-(2-carboxyphenylamino)-1-deoxy-D-ribulose 5-phosphate -> (1S,2R)-1-C-(indol-3-yl)glycerol 3-phosphate + CO2 + H2O  (cytosol)
   Genes: (bin_176_contig13_37594_37818_+) or (bin_176_contig13_38750_39124_+) or (bin_176_contig13_38179_38472_+) or (bin_176_contig13_39124_39342_+)

5. (1S,2R)-1-C-(indol-3-yl)glycerol 3-phosphate (RXN0-2381)
   (1S,2R)-1-C-(indol-3-yl)glycerol 3-phosphate -> indole + D-glyceraldehyde 3-phosphate  (cytosol)

6. L-Serine hydro-lyase (adding indoleglycerol-phosphate) (RXN0-2382)
   L-serine + indole -> L-tryptophan + H2O  (cytosol)

Genes: bin_176_contig13_38750_39124_+, bin_176_contig13_40728_41231_+, bin_176_contig13_39124_39342_+, bin_176_contig13_40327_40665_+, bin_176_contig13_40031_40234_+, bin_176_contig13_37594_37818_+, bin_176_contig13_38179_38472_+, bin_176_contig13_37277_37435_+, bin_176_contig13_36747_37007_+, bin_176_contig13_36289_36594_+